One subsystem of KBase model GCF_000224005.2, a genome-scale metabolic model of Marichromatium purpuratum 984: 6 reactions and 6 genes.
The model file names no subsystems; reactions are grouped by the subsystem or pathway that their identifiers have in BiGG, VMH, KEGG or MetaCyc, so a group may be only a fragment of its pathway.

- Maltose + Amylotriose ⇌ D-Glucose + Maltotetraose in the cytosol. Amylomaltase (maltotriose) (EC 2.4.1.25, 2.4.1.8, 3.2.1.20), encoded by MARPU_RS07370.
- Maltose + Maltotetraose ⇌ D-Glucose + Maltopentaose in the cytosol. Amylomaltase (maltotetraose) (EC 2.4.1.25, 2.4.1.8, 3.2.1.20), encoded by MARPU_RS07370.
- Maltose + Maltopentaose ⇌ D-Glucose + Maltohexaose in the cytosol. Amylomaltase (maltopentaose) (EC 2.4.1.25, 2.4.1.8, 3.2.1.20), encoded by MARPU_RS07370.
- Phosphate + Sucrose ⇌ D-Fructose + Glucose-1-phosphate in the cytosol. sucrose:phosphate alpha-D-glucosyltransferase (EC 2.4.1.7), encoded by MARPU_RS12000. KEGG R06034.
- ATP + Glucose-1-phosphate ⇌ PPi + ADPglucose in the cytosol. ATP:alpha-D-glucose-1-phosphate adenylyltransferase (EC 2.7.7.27), encoded by MARPU_RS08715 and MARPU_RS00135 and MARPU_RS11465. KEGG R00948.
- CTP + Glucose-1-phosphate ⇌ PPi + CDP-glucose in the cytosol. CTP:alpha-D-glucose-1-phosphate cytidylyltransferase (EC 2.7.7.33), encoded by MARPU_RS09065. KEGG R00956.

Subsystem: Starch and sucrose metabolism